Fatty acid synthesis in Lactobacillus lindneri TMW 1 2007
Subsystem of AGORA2 Lactobacillus lindneri TMW 1 2007, a genome-scale metabolic model of Lactobacillus lindneri TMW 1 2007, version 2.01. It holds 90 reactions and 6 genes.
Reactions are grouped by the subsystem they have in other AGORA2 strains.

1. 2-methylpropionyl-ACPmalonyl-[acyl-carrier-protein] C-acyltransferase (decarboxylating), EC 2.3.1.41
   2-methylpropionyl-ACP,isobutyryl-ACP + proton + Malonyl-[acyl-carrier protein] => 4-methyl-3-oxo-pentanoyl-ACP + acyl carrier protein + Carbon dioxide  (cytoplasm)
   Genes: BGL34_RS03965 and BGL34_RS03945
   MetaNetX MNXR47568

2. 4-methyl-3-oxo-pentanoyl-ACPNADP+ oxidoreductase, EC 1.1.1.100
   4-methyl-3-oxo-pentanoyl-ACP + proton + Nicotinamide adenine dinucleotide phosphate - reduced <=> 4-methyl-3-hydroxy-pentanoyl-ACP + Nicotinamide adenine dinucleotide phosphate  (cytoplasm)
   Genes: BGL34_RS05075 or BGL34_RS03950 or BGL34_RS06235
   MetaNetX MNXR27684

3. 3-methylbutanoyl-ACPmalonyl-[acyl-carrier-protein] C-acyltransferase (decarboxylating), EC 2.3.1.41
   3-methylbutanoyl-ACP,isovaleryl-ACP + proton + Malonyl-[acyl-carrier protein] => 5-methyl-3-oxo-hexanoyl-ACP + acyl carrier protein + Carbon dioxide  (cytoplasm)
   Genes: BGL34_RS03945 and BGL34_RS03965
   MetaNetX MNXR47561

4. 5-methyl-3-oxo-hexanoyl-ACPNADP+ oxidoreductase, EC 1.1.1.100
   5-methyl-3-oxo-hexanoyl-ACP + proton + Nicotinamide adenine dinucleotide phosphate - reduced <=> 5-methyl-3-hydroxy-hexanoyl-ACP + Nicotinamide adenine dinucleotide phosphate  (cytoplasm)
   Genes: BGL34_RS03950 or BGL34_RS05075 or BGL34_RS06235
   MetaNetX MNXR27659

5. 5-methyl-3-hydroxy-hexanoyl-ACP hydro-lyase, EC 4.2.1.59
   5-methyl-3-hydroxy-hexanoyl-ACP => 5-methyl-trans-hex-2-enoyl-ACP + Water  (cytoplasm)
   MetaNetX MNXR27660

6. 5-methyl-trans-hex-2-enoyl-ACPNAD+ oxidoreductase (A-specific), EC 1.3.1.9
   5-methyl-trans-hex-2-enoyl-ACP + proton + Nicotinamide adenine dinucleotide - reduced => 5-methyl-hexanoyl-ACP + Nicotinamide adenine dinucleotide  (cytoplasm)
   Genes: BGL34_RS03915
   MetaNetX MNXR27713

7. 5-methyl-hexanoyl-ACPmalonyl-[acyl-carrier-protein] C-acyltransferase (decarboxylating), EC 2.3.1.41
   5-methyl-hexanoyl-ACP + proton + Malonyl-[acyl-carrier protein] => 7-methyl-3-oxo-octanoyl-ACP + acyl carrier protein + Carbon dioxide  (cytoplasm)
   Genes: BGL34_RS03945 and BGL34_RS03965
   MetaNetX MNXR47562

8. 7-methyl-3-oxo-octanoyl-ACPNADP+ oxidoreductase, EC 1.1.1.100
   7-methyl-3-oxo-octanoyl-ACP + proton + Nicotinamide adenine dinucleotide phosphate - reduced <=> 7-methyl-3-hydroxy-octanoyl-ACP + Nicotinamide adenine dinucleotide phosphate  (cytoplasm)
   Genes: BGL34_RS06235 or BGL34_RS03950 or BGL34_RS05075
   MetaNetX MNXR27663

9. 7-methyl-3-hydroxy-octanoyl-ACP hydro-lyase, EC 4.2.1.59
   7-methyl-3-hydroxy-octanoyl-ACP => 7-methyl-trans-oct-2-enoyl-ACP + Water  (cytoplasm)
   MetaNetX MNXR27664

10. 7-methyl-trans-oct-2-enoyl-ACPNAD+ oxidoreductase (A-specific), EC 1.3.1.9
   7-methyl-trans-oct-2-enoyl-ACP + proton + Nicotinamide adenine dinucleotide - reduced => 7-methyl-octanoyl-ACP + Nicotinamide adenine dinucleotide  (cytoplasm)
   Genes: BGL34_RS03915
   MetaNetX MNXR27714

11. 7-methyl-octanoyl-ACPmalonyl-[acyl-carrier-protein] C-acyltransferase (decarboxylating), EC 2.3.1.41
   7-methyl-octanoyl-ACP + proton + Malonyl-[acyl-carrier protein] => 9-methyl-3-oxo-decanoyl-ACP + acyl carrier protein + Carbon dioxide  (cytoplasm)
   Genes: BGL34_RS03965 and BGL34_RS03945
   MetaNetX MNXR47563

12. 9-methyl-3-oxo-decanoyl-ACPNADP+ oxidoreductase, EC 1.1.1.100
   9-methyl-3-oxo-decanoyl-ACP + proton + Nicotinamide adenine dinucleotide phosphate - reduced <=> 9-methyl-3-hydroxy-decanoyl-ACP + Nicotinamide adenine dinucleotide phosphate  (cytoplasm)
   Genes: BGL34_RS03950 or BGL34_RS05075 or BGL34_RS06235
   MetaNetX MNXR27667

13. 9-methyl-3-hydroxy-decanoyl-ACP hydro-lyase, EC 4.2.1.59
   9-methyl-3-hydroxy-decanoyl-ACP => 9-methyl-trans-dec-2-enoyl-ACP + Water  (cytoplasm)
   MetaNetX MNXR27668

14. 9-methyl-trans-dec-2-enoyl-ACPNAD+ oxidoreductase (A-specific), EC 1.3.1.9
   9-methyl-trans-dec-2-enoyl-ACP + proton + Nicotinamide adenine dinucleotide - reduced => 9-methyl-decanoyl-ACP + Nicotinamide adenine dinucleotide  (cytoplasm)
   Genes: BGL34_RS03915
   MetaNetX MNXR27715

15. 9-methyl-decanoyl-ACPmalonyl-[acyl-carrier-protein] C-acyltransferase (decarboxylating), EC 2.3.1.41
   9-methyl-decanoyl-ACP + proton + Malonyl-[acyl-carrier protein] => 11-methyl-3-oxo-dodecanoyl-ACP + acyl carrier protein + Carbon dioxide  (cytoplasm)
   Genes: BGL34_RS03945 and BGL34_RS03965
   MetaNetX MNXR47564

16. 11-methyl-3-oxo-dodecanoyl-ACPNADP+ oxidoreductase, EC 1.1.1.100
   11-methyl-3-oxo-dodecanoyl-ACP + proton + Nicotinamide adenine dinucleotide phosphate - reduced <=> 11-methyl-3-hydroxy-dodecanoyl-ACP + Nicotinamide adenine dinucleotide phosphate  (cytoplasm)
   Genes: BGL34_RS06235 or BGL34_RS05075 or BGL34_RS03950
   MetaNetX MNXR27671

17. 11-methyl-3-hydroxy-dodecanoyl-ACP hydro-lyase, EC 4.2.1.59
   11-methyl-3-hydroxy-dodecanoyl-ACP => 11-methyl-trans-dodec-2-enoyl-ACP + Water  (cytoplasm)
   MetaNetX MNXR27672

18. 11-methyl-trans-dodec-2-enoyl-ACPNAD+ oxidoreductase (A-specific), EC 1.3.1.9
   11-methyl-trans-dodec-2-enoyl-ACP + proton + Nicotinamide adenine dinucleotide - reduced => 11-methyl-dodecanoyl-ACP + Nicotinamide adenine dinucleotide  (cytoplasm)
   Genes: BGL34_RS03915
   MetaNetX MNXR27716

19. 11-methyl-dodecanoyl-ACPmalonyl-[acyl-carrier-protein] C-acyltransferase (decarboxylating), EC 2.3.1.41
   11-methyl-dodecanoyl-ACP + proton + Malonyl-[acyl-carrier protein] => 13-methyl-3-oxo-tetra-decanoyl-ACP + acyl carrier protein + Carbon dioxide  (cytoplasm)
   Genes: BGL34_RS03945 and BGL34_RS03965
   MetaNetX MNXR47565

20. 13-methyl-3-oxo-tetra-decanoyl-ACPNADP+ oxidoreductase, EC 1.1.1.100
   13-methyl-3-oxo-tetra-decanoyl-ACP + proton + Nicotinamide adenine dinucleotide phosphate - reduced <=> 13-methyl-3-hydroxy-tetra-decanoyl-ACP + Nicotinamide adenine dinucleotide phosphate  (cytoplasm)
   Genes: BGL34_RS06235 or BGL34_RS05075 or BGL34_RS03950
   MetaNetX MNXR27675

21. 13-methyl-3-hydroxy-tetra-decanoyl-ACP hydro-lyase, EC 4.2.1.59
   13-methyl-3-hydroxy-tetra-decanoyl-ACP => 13-methyl-trans-tetra-dec-2-enoyl-ACP + Water  (cytoplasm)
   MetaNetX MNXR27676

22. 13-methyl-trans-tetra-dec-2-enoyl-ACPNAD+ oxidoreductase (A-specific), EC 1.3.1.9
   13-methyl-trans-tetra-dec-2-enoyl-ACP + proton + Nicotinamide adenine dinucleotide - reduced => 13-methyl-tetra-decanoyl-ACP + Nicotinamide adenine dinucleotide  (cytoplasm)
   Genes: BGL34_RS03915
   MetaNetX MNXR27717

23. 13-methyl-tetra-decanoyl-ACPmalonyl-[acyl-carrier-protein] C-acyltransferase (decarboxylating), EC 2.3.1.41
   13-methyl-tetra-decanoyl-ACP + proton + Malonyl-[acyl-carrier protein] => 15-methyl-3-oxo-hexa-decanoyl-ACP + acyl carrier protein + Carbon dioxide  (cytoplasm)
   Genes: BGL34_RS03945 and BGL34_RS03965
   MetaNetX MNXR47566

24. 15-methyl-3-oxo-hexa-decanoyl-ACPNADP+ oxidoreductase, EC 1.1.1.100
   15-methyl-3-oxo-hexa-decanoyl-ACP + proton + Nicotinamide adenine dinucleotide phosphate - reduced <=> 15-methyl-3-hydroxy-hexa-decanoyl-ACP + Nicotinamide adenine dinucleotide phosphate  (cytoplasm)
   Genes: BGL34_RS05075 or BGL34_RS03950 or BGL34_RS06235
   MetaNetX MNXR27679

25. 15-methyl-3-hydroxy-hexa-decanoyl-ACP hydro-lyase, EC 4.2.1.59
   15-methyl-3-hydroxy-hexa-decanoyl-ACP => 15-methyl-trans-hexa-dec-2-enoyl-ACP + Water  (cytoplasm)
   MetaNetX MNXR27680

26. 15-methyl-trans-hexa-dec-2-enoyl-ACPNAD+ oxidoreductase (A-specific), EC 1.3.1.9
   15-methyl-trans-hexa-dec-2-enoyl-ACP + proton + Nicotinamide adenine dinucleotide - reduced => 15-methyl-hexa-decanoyl-ACP + Nicotinamide adenine dinucleotide  (cytoplasm)
   Genes: BGL34_RS03915
   MetaNetX MNXR27718

27. 4-methyl-3-oxo-hexanoyl-ACPmalonyl-[acyl-carrier-protein] C-acyltransferase (decarboxylating), EC 2.3.1.41
   2-methylbutanoyl-ACP,2-methylbutyryl-ACP + proton + Malonyl-[acyl-carrier protein] => 4-methyl-3-oxo-hexanoyl-ACP + acyl carrier protein + Carbon dioxide  (cytoplasm)
   Genes: BGL34_RS03965 and BGL34_RS03945
   MetaNetX MNXR47554

28. 4-methyl-3-oxo-hexanoyl-ACPNADP+ oxidoreductase, EC 1.1.1.100
   4-methyl-3-oxo-hexanoyl-ACP + proton + Nicotinamide adenine dinucleotide phosphate - reduced <=> 4-methyl-3-hydroxy-hexanoyl-ACP + Nicotinamide adenine dinucleotide phosphate  (cytoplasm)
   Genes: BGL34_RS03950 or BGL34_RS05075 or BGL34_RS06235
   MetaNetX MNXR27634

29. 4-methyl-3-hydroxy-hexanoyl-ACP hydro-lyase, EC 4.2.1.59
   4-methyl-3-hydroxy-hexanoyl-ACP => 4-methyl-trans-hex-2-enoyl-ACP + Water  (cytoplasm)
   MetaNetX MNXR27635

30. 4-methyl-trans-hex-2-enoyl-ACPNAD+ oxidoreductase (A-specific), EC 1.3.1.9
   4-methyl-trans-hex-2-enoyl-ACP + proton + Nicotinamide adenine dinucleotide - reduced => 4-methyl-hexanoyl-ACP + Nicotinamide adenine dinucleotide  (cytoplasm)
   Genes: BGL34_RS03915
   MetaNetX MNXR27707

31. 4-methyl-hexanoyl-ACPmalonyl-[acyl-carrier-protein] C-acyltransferase (decarboxylating), EC 2.3.1.41
   4-methyl-hexanoyl-ACP + proton + Malonyl-[acyl-carrier protein] => 6-methyl-3-oxo-octanoyl-ACP + acyl carrier protein + Carbon dioxide  (cytoplasm)
   Genes: BGL34_RS03945 and BGL34_RS03965
   MetaNetX MNXR47555

32. 6-methyl-3-oxo-octanoyl-ACPNADP+ oxidoreductase, EC 1.1.1.100
   6-methyl-3-oxo-octanoyl-ACP + proton + Nicotinamide adenine dinucleotide phosphate - reduced <=> 6-methyl-3-hydroxy-octanoyl-ACP + Nicotinamide adenine dinucleotide phosphate  (cytoplasm)
   Genes: BGL34_RS03950 or BGL34_RS05075 or BGL34_RS06235
   MetaNetX MNXR27638

33. 6-methyl-3-hydroxy-octanoyl-ACP hydro-lyase, EC 4.2.1.59
   6-methyl-3-hydroxy-octanoyl-ACP => 6-methyl-trans-oct-2-enoyl-ACP + Water  (cytoplasm)
   MetaNetX MNXR27639

34. 6-methyl-trans-oct-2-enoyl-ACPNAD+ oxidoreductase (A-specific), EC 1.3.1.9
   6-methyl-trans-oct-2-enoyl-ACP + proton + Nicotinamide adenine dinucleotide - reduced => 6-methyl-octanoyl-ACP + Nicotinamide adenine dinucleotide  (cytoplasm)
   Genes: BGL34_RS03915
   MetaNetX MNXR27708

35. 6-methyl-octanoyl-ACPmalonyl-[acyl-carrier-protein] C-acyltransferase (decarboxylating), EC 2.3.1.41
   6-methyl-octanoyl-ACP + proton + Malonyl-[acyl-carrier protein] => 8-methyl-3-oxo-decanoyl-ACP + acyl carrier protein + Carbon dioxide  (cytoplasm)
   Genes: BGL34_RS03945 and BGL34_RS03965
   MetaNetX MNXR47556

36. 8-methyl-3-oxo-decanoyl-ACPNADP+ oxidoreductase, EC 1.1.1.100
   8-methyl-3-oxo-decanoyl-ACP + proton + Nicotinamide adenine dinucleotide phosphate - reduced <=> 8-methyl-3-hydroxy-decanoyl-ACP + Nicotinamide adenine dinucleotide phosphate  (cytoplasm)
   Genes: BGL34_RS05075 or BGL34_RS03950 or BGL34_RS06235
   MetaNetX MNXR27642

37. 8-methyl-3-hydroxy-decanoyl-ACP hydro-lyase, EC 4.2.1.59
   8-methyl-3-hydroxy-decanoyl-ACP => 8-methyl-trans-dec-2-enoyl-ACP + Water  (cytoplasm)
   MetaNetX MNXR27643

38. 8-methyl-trans-dec-2-enoyl-ACPNAD+ oxidoreductase (A-specific), EC 1.3.1.9
   8-methyl-trans-dec-2-enoyl-ACP + proton + Nicotinamide adenine dinucleotide - reduced => 8-methyl-decanoyl-ACP + Nicotinamide adenine dinucleotide  (cytoplasm)
   Genes: BGL34_RS03915
   MetaNetX MNXR27709

39. 8-methyl-decanoyl-ACPmalonyl-[acyl-carrier-protein] C-acyltransferase (decarboxylating), EC 2.3.1.41
   8-methyl-decanoyl-ACP + proton + Malonyl-[acyl-carrier protein] => 10-methyl-3-oxo-dodecanoyl-ACP + acyl carrier protein + Carbon dioxide  (cytoplasm)
   Genes: BGL34_RS03965 and BGL34_RS03945
   MetaNetX MNXR47557

40. 10-methyl-3-oxo-dodecanoyl-ACPNADP+ oxidoreductase, EC 1.1.1.100
   10-methyl-3-oxo-dodecanoyl-ACP + proton + Nicotinamide adenine dinucleotide phosphate - reduced <=> 10-methyl-3-hydroxy-dodecanoyl-ACP + Nicotinamide adenine dinucleotide phosphate  (cytoplasm)
   Genes: BGL34_RS05075 or BGL34_RS03950 or BGL34_RS06235
   MetaNetX MNXR27646

41. 10-methyl-3-hydroxy-dodecanoyl-ACP hydro-lyase, EC 4.2.1.59
   10-methyl-3-hydroxy-dodecanoyl-ACP => 10-methyl-trans-dodec-2-enoyl-ACP + Water  (cytoplasm)
   MetaNetX MNXR27647

42. 10-methyl-trans-dodec-2-enoyl-ACPNAD+ oxidoreductase (A-specific), EC 1.3.1.9
   10-methyl-trans-dodec-2-enoyl-ACP + proton + Nicotinamide adenine dinucleotide - reduced => 10-methyl-dodecanoyl-ACP + Nicotinamide adenine dinucleotide  (cytoplasm)
   Genes: BGL34_RS03915
   MetaNetX MNXR27710

43. 10-methyl-dodecanoyl-ACPmalonyl-[acyl-carrier-protein] C-acyltransferase (decarboxylating), EC 2.3.1.41
   10-methyl-dodecanoyl-ACP + proton + Malonyl-[acyl-carrier protein] => 12-methyl-3-oxo-tetra-decanoyl-ACP + acyl carrier protein + Carbon dioxide  (cytoplasm)
   Genes: BGL34_RS03945 and BGL34_RS03965
   MetaNetX MNXR47558

44. 12-methyl-3-oxo-tetra-decanoyl-ACPNADP+ oxidoreductase, EC 1.1.1.100
   12-methyl-3-oxo-tetra-decanoyl-ACP + proton + Nicotinamide adenine dinucleotide phosphate - reduced <=> 12-methyl-3-hydroxy-tetra-decanoyl-ACP + Nicotinamide adenine dinucleotide phosphate  (cytoplasm)
   Genes: BGL34_RS06235 or BGL34_RS05075 or BGL34_RS03950
   MetaNetX MNXR27650

45. 12-methyl-3-hydroxy-tetra-decanoyl-ACP hydro-lyase, EC 4.2.1.59
   12-methyl-3-hydroxy-tetra-decanoyl-ACP => 12-methyl-trans-tetra-dec-2-enoyl-ACP + Water  (cytoplasm)
   MetaNetX MNXR27651

46. 12-methyl-trans-tetra-dec-2-enoyl-ACPNAD+ oxidoreductase (A-specific), EC 1.3.1.9
   12-methyl-trans-tetra-dec-2-enoyl-ACP + proton + Nicotinamide adenine dinucleotide - reduced => 12-methyl-tetra-decanoyl-ACP + Nicotinamide adenine dinucleotide  (cytoplasm)
   Genes: BGL34_RS03915
   MetaNetX MNXR27711

47. 12-methyl-tetra-decanoyl-ACPmalonyl-[acyl-carrier-protein] C-acyltransferase (decarboxylating), EC 2.3.1.41
   12-methyl-tetra-decanoyl-ACP + proton + Malonyl-[acyl-carrier protein] => 14-methyl-3-oxo-hexa-decanoyl-ACP + acyl carrier protein + Carbon dioxide  (cytoplasm)
   Genes: BGL34_RS03965 and BGL34_RS03945
   MetaNetX MNXR47559

48. 14-methyl-3-oxo-hexa-decanoyl-ACPNADP+ oxidoreductase, EC 1.1.1.100
   14-methyl-3-oxo-hexa-decanoyl-ACP + proton + Nicotinamide adenine dinucleotide phosphate - reduced <=> 14-methyl-3-hydroxy-hexa-decanoyl-ACP + Nicotinamide adenine dinucleotide phosphate  (cytoplasm)
   Genes: BGL34_RS03950 or BGL34_RS05075 or BGL34_RS06235
   MetaNetX MNXR27654

49. 14-methyl-3-hydroxy-hexa-decanoyl-ACP hydro-lyase, EC 4.2.1.59
   14-methyl-3-hydroxy-hexa-decanoyl-ACP => 14-methyl-trans-hexa-dec-2-enoyl-ACP + Water  (cytoplasm)
   MetaNetX MNXR27655

50. 14-methyl-trans-hexa-dec-2-enoyl-ACPNAD+ oxidoreductase (A-specific), EC 1.3.1.9
   14-methyl-trans-hexa-dec-2-enoyl-ACP + proton + Nicotinamide adenine dinucleotide - reduced => 14-methyl-hexa-decanoyl-ACP + Nicotinamide adenine dinucleotide  (cytoplasm)
   Genes: BGL34_RS03915
   MetaNetX MNXR27712

51. enoyl-[acyl-carrier-protein] reductase (NADH) (n-C10:0), EC 1.3.1.9
   proton + Nicotinamide adenine dinucleotide - reduced + trans-Dec-2-enoyl-[acyl-carrier protein] => Decanoyl-ACP (n-C10:0ACP) + Nicotinamide adenine dinucleotide  (cytoplasm)
   Genes: BGL34_RS03915
   MetaNetX MNXR68768

52. 3-oxoacyl-[acyl-carrier-protein] synthase (n-C12:0), EC 2.3.1.41
   Decanoyl-ACP (n-C10:0ACP) + proton + Malonyl-[acyl-carrier protein] => 3-Oxododecanoyl-[acyl-carrier protein] + acyl carrier protein + Carbon dioxide  (cytoplasm)
   Genes: BGL34_RS03965 and BGL34_RS03945
   MetaNetX MNXR81381

53. 3-oxoacyl-[acyl-carrier-protein] reductase (n-C12:0), EC 1.1.1.100
   3-Oxododecanoyl-[acyl-carrier protein] + proton + Nicotinamide adenine dinucleotide phosphate - reduced <=> (R)-3-Hydroxydodecanoyl-[acyl-carrier protein] + Nicotinamide adenine dinucleotide phosphate  (cytoplasm)
   Genes: BGL34_RS06235 or BGL34_RS05075 or BGL34_RS03950
   MetaNetX MNXR68184

54. 10-methyl-trans-undec-2-enoyl-ACPNAD+ oxidoreductase (A-specific), EC 1.3.1.9
   10-methyl-trans-undec-2-enoyl-ACP + proton + Nicotinamide adenine dinucleotide - reduced => 10-methyl-undecanoyl-ACP + Nicotinamide adenine dinucleotide  (cytoplasm)
   Genes: BGL34_RS03915
   MetaNetX MNXR27722

55. 10-methyl-undecanoyl-ACPmalonyl-[acyl-carrier-protein] C-acyltransferase (decarboxylating), EC 2.3.1.41
   10-methyl-undecanoyl-ACP + proton + Malonyl-[acyl-carrier protein] => 12-methyl-3-oxo-tridecanoyl-ACP + acyl carrier protein + Carbon dioxide  (cytoplasm)
   Genes: BGL34_RS03965 and BGL34_RS03945
   MetaNetX MNXR47572

56. 12-methyl-3-oxo-tridecanoyl-ACPNADP+ oxidoreductase, EC 1.1.1.100
   12-methyl-3-oxo-tridecanoyl-ACP + proton + Nicotinamide adenine dinucleotide phosphate - reduced <=> 12-methyl-3-hydroxy-tridecanoyl-ACP + Nicotinamide adenine dinucleotide phosphate  (cytoplasm)
   Genes: BGL34_RS03950 or BGL34_RS05075 or BGL34_RS06235
   MetaNetX MNXR27700

57. enoyl-[acyl-carrier-protein] reductase (NADH) (n-C12:0), EC 1.3.1.9
   proton + Nicotinamide adenine dinucleotide - reduced + trans-Dodec-2-enoyl-[acyl-carrier protein] => Dodecanoyl-ACP (n-C12:0ACP) + Nicotinamide adenine dinucleotide  (cytoplasm)
   Genes: BGL34_RS03915
   MetaNetX MNXR68770

58. 3-oxoacyl-[acyl-carrier-protein] synthase (n-C14:0), EC 2.3.1.41
   Dodecanoyl-ACP (n-C12:0ACP) + proton + Malonyl-[acyl-carrier protein] => 3-Oxotetradecanoyl-[acyl-carrier protein] + acyl carrier protein + Carbon dioxide  (cytoplasm)
   Genes: BGL34_RS03945 and BGL34_RS03965
   MetaNetX MNXR81382

59. 3-oxoacyl-[acyl-carrier-protein] reductase (n-C14:0), EC 1.1.1.100
   3-Oxotetradecanoyl-[acyl-carrier protein] + proton + Nicotinamide adenine dinucleotide phosphate - reduced <=> (R)-3-Hydroxytetradecanoyl-[acyl-carrier protein] + Nicotinamide adenine dinucleotide phosphate  (cytoplasm)
   Genes: BGL34_RS05075 or BGL34_RS03950 or BGL34_RS06235
   MetaNetX MNXR68185

60. 12-methyl-trans-tridec-2-enoyl-ACPNAD+ oxidoreductase (A-specific), EC 1.3.1.9
   12-methyl-trans-tridec-2-enoyl-ACP + proton + Nicotinamide adenine dinucleotide - reduced => 12-methyl-tridecanoyl-ACP + Nicotinamide adenine dinucleotide  (cytoplasm)
   Genes: BGL34_RS03915
   MetaNetX MNXR27723

61. 12-methyl-tridecanoyl-ACPmalonyl-[acyl-carrier-protein] C-acyltransferase (decarboxylating), EC 2.3.1.41
   12-methyl-tridecanoyl-ACP + proton + Malonyl-[acyl-carrier protein] => 14-methyl-3-oxo-pentadecanoyl-ACP + acyl carrier protein + Carbon dioxide  (cytoplasm)
   Genes: BGL34_RS03965 and BGL34_RS03945
   MetaNetX MNXR47573

62. 14-methyl-3-oxo-pentadecanoyl-ACPNADP+ oxidoreductase, EC 1.1.1.100
   14-methyl-3-oxo-pentadecanoyl-ACP + proton + Nicotinamide adenine dinucleotide phosphate - reduced <=> 14-methyl-3-hydroxy-pentadecanoyl-ACP + Nicotinamide adenine dinucleotide phosphate  (cytoplasm)
   Genes: BGL34_RS05075 or BGL34_RS03950 or BGL34_RS06235
   MetaNetX MNXR27704

63. enoyl-[acyl-carrier-protein] reductase (NADH) (n-C14:0), EC 1.3.1.9
   proton + Nicotinamide adenine dinucleotide - reduced + trans-Tetradec-2-enoyl-[acyl-carrier protein] => Myristoyl-ACP (n-C14:0ACP) + Nicotinamide adenine dinucleotide  (cytoplasm)
   Genes: BGL34_RS03915
   MetaNetX MNXR68773

64. 3-oxoacyl-[acyl-carrier-protein] synthase (n-C16:0), EC 2.3.1.41
   proton + Malonyl-[acyl-carrier protein] + Myristoyl-ACP (n-C14:0ACP) => 3-Oxohexadecanoyl-[acyl-carrier protein] + acyl carrier protein + Carbon dioxide  (cytoplasm)
   Genes: BGL34_RS03945 and BGL34_RS03965
   MetaNetX MNXR81383

65. 3-oxoacyl-[acyl-carrier-protein] reductase (n-C16:0), EC 1.1.1.100
   3-Oxohexadecanoyl-[acyl-carrier protein] + proton + Nicotinamide adenine dinucleotide phosphate - reduced <=> R-3-hydroxypalmitoyl-[acyl-carrier protein] + Nicotinamide adenine dinucleotide phosphate  (cytoplasm)
   Genes: BGL34_RS06235 or BGL34_RS05075 or BGL34_RS03950
   MetaNetX MNXR68186

66. 14-methyl-trans-pentadec-2-enoyl-ACPNAD+ oxidoreductase (A-specific), EC 1.3.1.9
   14-methyl-trans-pentadec-2-enoyl-ACP + proton + Nicotinamide adenine dinucleotide - reduced => 14-methyl-pentadecanoyl-ACP + Nicotinamide adenine dinucleotide  (cytoplasm)
   Genes: BGL34_RS03915
   MetaNetX MNXR27724

67. enoyl-[acyl-carrier-protein] reductase (NADH) (n-C16:0), EC 1.3.1.9
   proton + Nicotinamide adenine dinucleotide - reduced + trans-Hexadec-2-enoyl-[acyl-carrier protein] => Nicotinamide adenine dinucleotide + Palmitoyl-ACP (n-C16:0ACP)  (cytoplasm)
   Genes: BGL34_RS03915
   MetaNetX MNXR74372

68. 3-oxoacyl-[acyl-carrier-protein] synthase (n-C18:0), EC 2.3.1.41
   proton + Malonyl-[acyl-carrier protein] + Palmitoyl-ACP (n-C16:0ACP) => 3-Oxooctadecanoyl-[acyl-carrier protein] + acyl carrier protein + Carbon dioxide  (cytoplasm)
   Genes: BGL34_RS03945 and BGL34_RS03965
   MetaNetX MNXR79893

69. 3-oxoacyl-[acyl-carrier-protein] reductase (n-C18:0), EC 1.1.1.100
   3-Oxooctadecanoyl-[acyl-carrier protein] + proton + Nicotinamide adenine dinucleotide phosphate - reduced <=> (R)-3-Hydroxyoctadecanoyl-[acyl-carrier protein] + Nicotinamide adenine dinucleotide phosphate  (cytoplasm)
   Genes: BGL34_RS05075 or BGL34_RS03950 or BGL34_RS06235
   MetaNetX MNXR27735

70. enoyl-[acyl-carrier-protein] reductase (NADH) (n-C18:0), EC 1.3.1.9
   proton + Nicotinamide adenine dinucleotide - reduced + trans-octadec-2-enoyl-[acyl-carrier protein] => Nicotinamide adenine dinucleotide + Octadecanoyl-ACP (n-C18:0ACP)  (cytoplasm)
   Genes: BGL34_RS03915
   MetaNetX MNXR27738

71. enoyl-[acyl-carrier-protein] reductase (NADH) (n-C4:0), EC 1.3.1.9
   But-2-enoyl-[acyl-carrier protein] + proton + Nicotinamide adenine dinucleotide - reduced => Butyryl-ACP (n-C4:0ACP) + Nicotinamide adenine dinucleotide  (cytoplasm)
   Genes: BGL34_RS03915

72. 3-oxoacyl-[acyl-carrier-protein] synthase (n-C6:0), EC 2.3.1.41
   Butyryl-ACP (n-C4:0ACP) + proton + Malonyl-[acyl-carrier protein] => 3-Oxohexanoyl-[acyl-carrier protein] + acyl carrier protein + Carbon dioxide  (cytoplasm)
   Genes: BGL34_RS03965 and BGL34_RS03945
   MetaNetX MNXR81385

73. 3-oxoacyl-[acyl-carrier-protein] reductase (n-C6:0), EC 1.1.1.100
   3-Oxohexanoyl-[acyl-carrier protein] + proton + Nicotinamide adenine dinucleotide phosphate - reduced <=> (R)-3-Hydroxyhexanoyl-[acyl-carrier protein] + Nicotinamide adenine dinucleotide phosphate  (cytoplasm)
   Genes: BGL34_RS06235 or BGL34_RS03950 or BGL34_RS05075
   MetaNetX MNXR68190

74. 4-methyl-trans-pent-2-enoyl-ACPNAD+ oxidoreductase (A-specific), EC 1.3.1.9
   4-methyl-trans-pent-2-enoyl-ACP + proton + Nicotinamide adenine dinucleotide - reduced => 4-methyl-pentanoyl-ACP + Nicotinamide adenine dinucleotide  (cytoplasm)
   Genes: BGL34_RS03915
   MetaNetX MNXR27719

75. 4-methyl-pentanoyl-ACPmalonyl-[acyl-carrier-protein] C-acyltransferase (decarboxylating), EC 2.3.1.41
   4-methyl-pentanoyl-ACP + proton + Malonyl-[acyl-carrier protein] => 6-methyl-3-oxo-heptanoyl-ACP + acyl carrier protein + Carbon dioxide  (cytoplasm)
   Genes: BGL34_RS03965 and BGL34_RS03945
   MetaNetX MNXR47569

76. 6-methyl-3-oxo-heptanoyl-ACPNADP+ oxidoreductase, EC 1.1.1.100
   6-methyl-3-oxo-heptanoyl-ACP + proton + Nicotinamide adenine dinucleotide phosphate - reduced <=> 6-methyl-3-hydroxy-heptanoyl-ACP + Nicotinamide adenine dinucleotide phosphate  (cytoplasm)
   Genes: BGL34_RS06235 or BGL34_RS05075 or BGL34_RS03950
   MetaNetX MNXR27688

77. enoyl-[acyl-carrier-protein] reductase (NADH) (n-C6:0), EC 1.3.1.9
   proton + Nicotinamide adenine dinucleotide - reduced + trans-Hex-2-enoyl-[acyl-carrier protein] => Hexanoyl-ACP (n-C6:0ACP) + Nicotinamide adenine dinucleotide  (cytoplasm)
   Genes: BGL34_RS03915
   MetaNetX MNXR68780

78. 3-oxoacyl-[acyl-carrier-protein] synthase (n-C8:0), EC 2.3.1.41
   proton + Hexanoyl-ACP (n-C6:0ACP) + Malonyl-[acyl-carrier protein] => 3-Oxooctanoyl-[acyl-carrier protein] + acyl carrier protein + Carbon dioxide  (cytoplasm)
   Genes: BGL34_RS03945 and BGL34_RS03965
   MetaNetX MNXR81386

79. 3-oxoacyl-[acyl-carrier-protein] reductase (n-C8:0), EC 1.1.1.100
   3-Oxooctanoyl-[acyl-carrier protein] + proton + Nicotinamide adenine dinucleotide phosphate - reduced <=> (R)-3-Hydroxyoctanoyl-[acyl-carrier protein] + Nicotinamide adenine dinucleotide phosphate  (cytoplasm)
   Genes: BGL34_RS05075 or BGL34_RS03950 or BGL34_RS06235
   MetaNetX MNXR68191

80. 6-methyl-trans-hept-2-enoyl-ACPNAD+ oxidoreductase (A-specific), EC 1.3.1.9
   6-methyl-trans-hept-2-enoyl-ACP + proton + Nicotinamide adenine dinucleotide - reduced => 6-methyl-heptanoyl-ACP + Nicotinamide adenine dinucleotide  (cytoplasm)
   Genes: BGL34_RS03915
   MetaNetX MNXR27720

81. 6-methyl-heptanoyl-ACPmalonyl-[acyl-carrier-protein] C-acyltransferase (decarboxylating), EC 2.3.1.41
   6-methyl-heptanoyl-ACP + proton + Malonyl-[acyl-carrier protein] => 8-methyl-3-oxo-nonanoyl-ACP + acyl carrier protein + Carbon dioxide  (cytoplasm)
   Genes: BGL34_RS03965 and BGL34_RS03945
   MetaNetX MNXR47570

82. 8-methyl-3-oxo-nonanoyl-ACPNADP+ oxidoreductase, EC 1.1.1.100
   8-methyl-3-oxo-nonanoyl-ACP + proton + Nicotinamide adenine dinucleotide phosphate - reduced <=> 8-methyl-3-hydroxy-nonanoyl-ACP + Nicotinamide adenine dinucleotide phosphate  (cytoplasm)
   Genes: BGL34_RS06235 or BGL34_RS05075 or BGL34_RS03950
   MetaNetX MNXR27692

83. enoyl-[acyl-carrier-protein] reductase (NADH) (n-C8:0), EC 1.3.1.9
   proton + Nicotinamide adenine dinucleotide - reduced + trans-Oct-2-enoyl-[acyl-carrier protein] => Nicotinamide adenine dinucleotide + Octanoyl-ACP (n-C8:0ACP)  (cytoplasm)
   Genes: BGL34_RS03915
   MetaNetX MNXR68782

84. 3-oxoacyl-[acyl-carrier-protein] synthase (n-C10:0), EC 2.3.1.41
   proton + Malonyl-[acyl-carrier protein] + Octanoyl-ACP (n-C8:0ACP) => 3-Oxodecanoyl-[acyl-carrier protein] + acyl carrier protein + Carbon dioxide  (cytoplasm)
   Genes: BGL34_RS03965 and BGL34_RS03945
   MetaNetX MNXR81380

85. 3-oxoacyl-[acyl-carrier-protein] reductase (n-C10:0), EC 1.1.1.100
   3-Oxodecanoyl-[acyl-carrier protein] + proton + Nicotinamide adenine dinucleotide phosphate - reduced <=> (R)-3-Hydroxydecanoyl-[acyl-carrier protein] + Nicotinamide adenine dinucleotide phosphate  (cytoplasm)
   Genes: BGL34_RS05075 or BGL34_RS03950 or BGL34_RS06235
   MetaNetX MNXR68183

86. 8-methyl-trans-non-2-enoyl-ACPNAD+ oxidoreductase (A-specific), EC 1.3.1.9
   8-methyl-trans-non-2-enoyl-ACP + proton + Nicotinamide adenine dinucleotide - reduced => 8-methyl-nonanoyl-ACP + Nicotinamide adenine dinucleotide  (cytoplasm)
   Genes: BGL34_RS03915
   MetaNetX MNXR27721

87. 8-methyl-nonanoyl-ACPmalonyl-[acyl-carrier-protein] C-acyltransferase (decarboxylating), EC 2.3.1.41
   8-methyl-nonanoyl-ACP + proton + Malonyl-[acyl-carrier protein] => 10-methyl-3-oxo-undecanoyl-ACP + acyl carrier protein + Carbon dioxide  (cytoplasm)
   Genes: BGL34_RS03965 and BGL34_RS03945
   MetaNetX MNXR47571

88. 10-methyl-3-oxo-undecanoyl-ACPNADP+ oxidoreductase, EC 1.1.1.100
   10-methyl-3-oxo-undecanoyl-ACP + proton + Nicotinamide adenine dinucleotide phosphate - reduced <=> 10-methyl-3-hydroxy-undecanoyl-ACP + Nicotinamide adenine dinucleotide phosphate  (cytoplasm)
   Genes: BGL34_RS05075 or BGL34_RS03950 or BGL34_RS06235
   MetaNetX MNXR27696

89. beta-ketoacyl-ACP synthase, EC 2.3.1.41
   Acetyl-ACP + proton + Malonyl-[acyl-carrier protein] => acyl carrier protein + Acetoacetyl-ACP + Carbon dioxide  (cytoplasm)
   Genes: BGL34_RS03945 and BGL34_RS03965
   MetaNetX MNXR83172

90. 3-oxoacyl-[acyl-carrier-protein] reductase (n-C4:0), EC 1.1.1.100
   Acetoacetyl-ACP + proton + Nicotinamide adenine dinucleotide phosphate - reduced <=> (3R)-3-Hydroxyacyl-[acyl-carrier protein] + Nicotinamide adenine dinucleotide phosphate  (cytoplasm)
   Genes: BGL34_RS06235 or BGL34_RS03950 or BGL34_RS05075
   MetaNetX MNXR74285